Lactobacillus casei 5b (Tjmoutinho/Lactobacillus): Starch and sucrose metabolism
Organism: Lacticaseibacillus casei 5b
11 reactions and 14 genes.
The model file names no subsystems; reactions are grouped by the subsystem or pathway that their identifiers have in BiGG, VMH, KEGG or MetaCyc, so a group may be only a fragment of its pathway.

1. ATP:alpha-D-glucose-1-phosphate adenylyltransferase, EC 2.7.7.27
   ATP + Glucose-1-phosphate ⇌ PPi + ADPglucose  (cytosol)
   Genes: 1378069_._5_._peg_._83 and 1378069_._5_._peg_._84

2. alpha,alpha-Trehalose:orthophosphate beta-D-glucosyltransferase, EC 2.4.1.64
   Phosphate + TRHL ⇌ D-Glucose + beta-D-Glucose 1-phosphate  (cytosol)
   Genes: 1378069_._5_._peg_._2453

3. Maltose:phosphate 1-beta-D-glucosyltransferase, EC 2.4.1.8
   Phosphate + Maltose ⇌ D-Glucose + beta-D-Glucose 1-phosphate  (cytosol)
   Genes: 1378069_._5_._peg_._2453

4. alpha,alpha-Trehalose-6-phosphate phosphoglucohydrolase, EC 3.2.1.122, 3.2.1.93
   H2O + Trehalose 6-phosphate ⇌ D-Glucose + D-glucose-6-phosphate  (cytosol)
   Genes: 1378069_._5_._peg_._1983 or 1378069_._5_._peg_._2174

5. Maltodextrin glucosidase (maltotriose), EC 2.4.1.8, 3.2.1.20
   H2O + Amylotriose ⇌ D-Glucose + Maltose  (cytosol)
   Genes: 1378069_._5_._peg_._1514 or 1378069_._5_._peg_._2451

6. maltose glucohydrolase, EC 3.2.1.20
   H2O + Maltose → 2 D-Glucose  (cytosol)
   Genes: (1378069_._5_._peg_._1514 or 1378069_._5_._peg_._2451) or 1378069_._5_._peg_._2172 or 1378069_._5_._peg_._1526

7. beta-D-Glucose 1-phosphate 1,6-phosphomutase, EC 5.4.2.6
   beta-D-Glucose 1-phosphate ⇌ beta-D-Glucose 6-phosphate  (cytosol)
   Genes: 1378069_._5_._peg_._2454 or 1378069_._5_._peg_._2454

8. cellobiose glucohydrolase, EC 3.2.1.21
   H2O + CELB → 2 beta-D-Glucose  (cytosol)
   Genes: 1378069_._5_._peg_._1906 or 1378069_._5_._peg_._2214

9. 3-phospho-D-glyceroyl-phosphate:alpha-D-glucose-1-phosphate 6-phosphotransferase, EC 2.7.1.106
   H+ + Glucose-1-phosphate + 1,3-Bisphospho-D-glycerate ⇌ 3-Phosphoglycerate + alpha-D-glucose-1,6-biphosphate  (cytosol)
   Genes: 1378069_._5_._peg_._962

10. Maltose-6'-phosphate 6-phosphoglucohydrolase, EC 3.2.1.122
   H2O + maltose-6-phosphate → D-Glucose + D-glucose-6-phosphate  (cytosol)
   Genes: 1378069_._5_._peg_._1501

11. cellobiose glucohydrolase, EC 3.2.1.21, 3.2.1.74
   H2O + CELB → 2 D-Glucose  (cytosol)
   Genes: 1378069_._5_._peg_._1906 or 1378069_._5_._peg_._2214

Genes: 1378069_._5_._peg_._1514, 1378069_._5_._peg_._2451, 1378069_._5_._peg_._2172, 1378069_._5_._peg_._1526, 1378069_._5_._peg_._83, 1378069_._5_._peg_._84, 1378069_._5_._peg_._2453, 1378069_._5_._peg_._1906, 1378069_._5_._peg_._2214, 1378069_._5_._peg_._962, 1378069_._5_._peg_._2454, 1378069_._5_._peg_._1983, 1378069_._5_._peg_._2174, 1378069_._5_._peg_._1501